Naphthalene degradation - Streptococcus pyogenes MGAS10270 (serotype M2)
KEGG pathway sph00626
Organism: Streptococcus pyogenes MGAS10270 (serotype M2) (Prokaryotes > Bacteria > Bacilli > Streptococcus)
Projected from a reference pathway through KEGG orthologs, so not all of it need apply to this organism.
Class: Metabolism > Xenobiotics biodegradation and metabolism

Reactions:
1-Hydroxymethylnaphthalene => 1-Naphthaldehyde. 1-Hydroxymethylnaphthalene + NAD+ <=> 1-Naphthaldehyde + NADH + H+ (R06917, EC 1.1.1.1). Catalysed by acetaldehyde dehydrogenase / alcohol dehydrogenase: MGAS10270_Spy0042; alcohol dehydrogenase, propanol-preferring: adhA (MGAS10270_Spy0043).
(2-Naphthyl)methanol => 2-Naphthaldehyde. (2-Naphthyl)methanol + NAD+ <=> 2-Naphthaldehyde + NADH + H+ (R06927, EC 1.1.1.1). Catalysed by acetaldehyde dehydrogenase / alcohol dehydrogenase: MGAS10270_Spy0042; alcohol dehydrogenase, propanol-preferring: adhA.
